Transport in Gardnerella vaginalis
Subsystem of 2702.461 (emmamglass/bacterialvaginosis_interactions), a genome-scale metabolic model of Gardnerella vaginalis. It holds 60 reactions.
The model file names no subsystems; reactions are grouped by the subsystem or pathway that their identifiers have in BiGG, VMH, KEGG or MetaCyc, so a group may be only a fragment of its pathway.

1. Intracellular_FADH2_transport (rxn31570_c)
   FADH2 [extracellular] <-> FADH2 [cytosol]

2. fatty acid peroxisomal transport (rxn09842_c)
   tetracosanoate [extracellular] <-> tetracosanoate [cytosol]

3. Chloride/Proton Antiport (rxn08233_c)
   2 Cl- [extracellular] + H+ [extracellular] <-> H+ [cytosol] + 2 Cl- [cytosol]

4. manganese transport in via permease (no H+) (rxn08947_c)
   Mn2+ [extracellular] <-> Mn2+ [cytosol]

5. calcium (Ca+2) transport via diffusion (extracellular to periplasm) (rxn08186_c)
   Ca2+ [extracellular] <-> Ca2+ [cytosol]

6. 3-Methyl-2-oxopentanoate transport, diffusion, mitochondrial (rxn09798_c)
   3MOP [extracellular] <-> 3MOP [cytosol]

7. sulfate transport exchange via proton symport (rxn10604_c)
   Sulfite [extracellular] + H+ [extracellular] <-> H+ [cytosol] + Sulfite [cytosol]

8. all-trans-Octaprenyl diphosphate (rxn09732_c)
   Farnesylfarnesylgeraniol [extracellular] <-> Farnesylfarnesylgeraniol [cytosol]

9. Dipeptide transport (ala-his) (rxn30265_c)
   L-ala-L-his [extracellular] <-> L-ala-L-his [cytosol]

10. Dipeptide transport (ala-leu) (rxn30267_c)
   L-ala-L-leu [extracellular] <-> L-ala-L-leu [cytosol]

11. TRANS-RXN0-479.cp (rxn29219_c)
   Selenite [extracellular] + H2O [extracellular] + ATP [cytosol] <-> ADP [cytosol] + Phosphate [cytosol] + H+ [cytosol] + Selenite [cytosol]

12. Transport of dethiobiotin, mitochondrial (rxn13121_c)
   Dethiobiotin [extracellular] <-> Dethiobiotin [cytosol]

13. sphinganine 1-phosphate endoplasmic reticular transport (rxn13396_c)
   Sphinganine 1-phosphate [extracellular] <-> Sphinganine 1-phosphate [cytosol]

14. - (rxn32282_c)
   Malonyl-CoA [extracellular] <-> Malonyl-CoA [cytosol]

15. farnesyl diphosphate transport (mitochondrial) (rxn13290_c)
   Farnesyldiphosphate [extracellular] <-> Farnesyldiphosphate [cytosol]

16. Dipeptide transport (ala-gln) (rxn30269_c)
   L-ala-L-gln [extracellular] <-> L-ala-L-gln [cytosol]

17. LalaDgluMdapDala (pentapeptide) transport via diffusion (extracellular to periplasm) (rxn08009_c)
   L-alanine-D-glutamate-meso-2,6-diaminoheptanedioate-D-alanine [extracellular] <-> L-alanine-D-glutamate-meso-2,6-diaminoheptanedioate-D-alanine [cytosol]

18. L-Prolinylglycine transport via diffusion (extracellular to periplasm) (rxn09190_c)
   L-Prolinylglycine [extracellular] <-> L-Prolinylglycine [cytosol]

19. Dipeptide transport (met-ala) (rxn30281_c)
   L-met-L-ala [extracellular] <-> L-met-L-ala [cytosol]

20. TRANS-RXN0-480.cp (rxn29220_c)
   Selenocysteine [extracellular] <-> Selenocysteine [cytosol]

21. fatty acid peroxisomal transport via ABC system (rxn09851_c)
   Tetradecenoyl-CoA [extracellular] + H2O [extracellular] + ATP [cytosol] <-> ADP [cytosol] + Phosphate [cytosol] + H+ [cytosol] + Tetradecenoyl-CoA [cytosol]

22. Sulfite Reductase (methylmenaquinone) (rxn13746_c)
   3 methymenaquinol 7 [extracellular] + Sulfite [extracellular] <-> 3 methylmenaquinone 7 [cytosol] + 3 H2O [cytosol] + H2S [cytosol]

23. Fe (III) Reductase (methylmenaquinone 7: 2H per 2 e-) (rxn13703_c)
   2 fe3 [extracellular] + methymenaquinol 7 [extracellular] <-> 2 H+ [cytosol] + 2 Fe2+ [cytosol] + methylmenaquinone 7 [cytosol]

24. Tetrathionate Reductase (rxn13752_c)
   Tetrathionate [extracellular] + methymenaquinol 7 [extracellular] <-> 2 H2S2O3 [cytosol] + methylmenaquinone 7 [cytosol]

25. Co(III) Reductase: S. oneidensis (rxn13679_c)
   methymenaquinol 7 [extracellular] + 2 Co3+ [extracellular] <-> 2 H+ [cytosol] + 2 Co2+ [cytosol] + methylmenaquinone 7 [cytosol]

26. cobalt (Co+2) transport via diffusion (extracellular to periplasm) (rxn08241_c)
   Co2+ [extracellular] <-> Co2+ [cytosol]

27. UDP-N-acetyl-D-glucosamine transport via diffusion (extracellular to periplasm) (rxn09342_c)
   UDP-N-acetylglucosamine [extracellular] <-> UDP-N-acetylglucosamine [cytosol]

28. fructoselysine transporter via diffusion (extracellular) (rxn08534_c)
   fructoselysine [extracellular] <-> fructoselysine [cytosol]

29. Fructoselysine transport via proton symport (periplasm) (rxn08533_c)
   fructoselysine [extracellular] + H+ [extracellular] <-> H+ [cytosol] + fructoselysine [cytosol]

30. Acyl-[acyl-carrier-protein] transporter (rxn32377_c)
   hexadecanoyl-acp [extracellular] <-> hexadecanoyl-acp [cytosol]

31. rxn11080 (rxn11080_c), EC 3.A.1.3.-
   H2O [extracellular] + ATP [cytosol] + L-Cystine [extracellular] -> L-Cystine [cytosol] + ADP [cytosol] + Phosphate [cytosol] + H+ [cytosol]

32. D-alanyl-D-alanine (DalaDala) transport via diffusion (extracellular to periplasm) (rxn08099_c)
   Ala-Ala [extracellular] <-> Ala-Ala [cytosol]

33. 5-Methyltetrahydrofolate transport via diffusion (rxn33529_c)
   5-Methyltetrahydrofolate [extracellular] <-> 5-Methyltetrahydrofolate [cytosol]

34. magnesium transport in/out via permease (no H+) (rxn05616_c), EC 1.A.35.-.-
   Mg [extracellular] <-> Mg [cytosol]

35. Mitochondrial thiamine pyrophosphate carrier 1 (rxn13096_c)
   TPP [extracellular] <-> TPP [cytosol]

36. Trans-Rxnavi-26433.Ce.Brachyexp.Cpd0-1133_Cpd0-1133 (rxn29456_c)
   Celloheptaose [extracellular] <-> Celloheptaose [cytosol]

37. 3-methyl-2-oxobutanoate transport, diffusion, mitochondrial (rxn09799_c)
   3-Methyl-2-oxobutanoate [extracellular] <-> 3-Methyl-2-oxobutanoate [cytosol]

38. Oxaloacetate Decarboxylase (na pump) (rxn30509_c)
   Oxaloacetate [extracellular] + H+ [extracellular] + 2 Na+ [extracellular] <-> CO2 [cytosol] + Pyruvate [cytosol] + 2 Na+ [cytosol]

39. Acyl-[acyl-carrier-protein] transporter, mitochondrial (rxn13152_c)
   Acetyl-ACP [extracellular] <-> Acetyl-ACP [cytosol]

40. dAMP transport via diffusion (extracellular to periplasm) (rxn08303_c)
   dAMP [extracellular] <-> dAMP [cytosol]

41. JM_Cre_733 (rxn34088_c)
   Oxaloacetate [extracellular] + H+ [extracellular] + Citrate [extracellular] <-> Oxaloacetate [cytosol] + H+ [cytosol] + Citrate [cytosol]

42. Cotransport of L-glycine and H+ (rxn42058_c)
   2 Glycine [extracellular] + 2 H+ [extracellular] <-> 2 Glycine [cytosol] + 2 H+ [cytosol]

43. Cotransport of L-methionine and H+ (rxn47471_c)
   2 L-Methionine [extracellular] + 2 H+ [extracellular] <-> 2 L-Methionine [cytosol] + 2 H+ [cytosol]

44. Trans-Rxnbwi-115637.Ce.Maizeexp.Pro_Pro (rxn05638_c)
   H+ [extracellular] + L-Proline [extracellular] <-> H+ [cytosol] + L-Proline [cytosol]

45. L-lysine transport via diffusion (extracellular to periplasm) (rxn08856_c)
   L-Lysine [extracellular] <-> L-Lysine [cytosol]

46. Trans-Rxnbwi-115637.Ce.Maizeexp.Ile_Ile (rxn05244_c)
   H+ [extracellular] + L-Isoleucine [extracellular] <-> H+ [cytosol] + L-Isoleucine [cytosol]

47. Cotransport of L-alanine and H+ (rxn47859_c)
   2 L-Alanine [extracellular] + 2 H+ [extracellular] <-> 2 L-Alanine [cytosol] + 2 H+ [cytosol]

48. Trans-Rxnbwi-115637.Ce.Maizeexp.Asn_Asn (rxn05508_c)
   H+ [extracellular] + L-Asparagine [extracellular] <-> H+ [cytosol] + L-Asparagine [cytosol]

49. Cotransport of L-phenylalanine and H+ (rxn40745_c)
   2 L-Phenylalanine [extracellular] + 2 H+ [extracellular] <-> 2 L-Phenylalanine [cytosol] + 2 H+ [cytosol]

50. aspartate-glutamate peroxisomal shuttle (rxn09865_c)
   L-Glutamate [extracellular] + L-Aspartate [extracellular] <-> L-Glutamate [cytosol] + L-Aspartate [cytosol]

51. Trans-Rxnbwi-115637.Ce.Maizeexp.Tyr_Tyr (rxn05301_c), EC 2.A.3.1.-
   L-Tyrosine [extracellular] + H+ [extracellular] <-> H+ [cytosol] + L-Tyrosine [cytosol]

52. Cotransport of L-leucine and H+ (rxn46214_c)
   2 H+ [extracellular] + 2 L-Leucine [extracellular] <-> 2 H+ [cytosol] + 2 L-Leucine [cytosol]

53. tryptophan uptake (rxn05222_c)
   L-Tryptophan [extracellular] <-> L-Tryptophan [cytosol]

54. Trans-Rxnbwi-115637.Ce.Maizeexp.Thr_Thr (rxn05300_c)
   H+ [extracellular] + L-Threonine [extracellular] <-> H+ [cytosol] + L-Threonine [cytosol]

55. D-Glucose Transport Via Pep:Pyr Pts (rxn05226_c)
   D-Glucose [extracellular] + Phosphoenolpyruvate [cytosol] -> Pyruvate [cytosol] + D-glucose-6-phosphate [cytosol]

56. Trans-Rxnbwi-115637.Ce.Maizeexp.Val_Val (rxn05669_c)
   H+ [extracellular] + L-Valine [extracellular] <-> H+ [cytosol] + L-Valine [cytosol]

57. sodium independent glutamine/arginine exchange (rxn27379_c)
   L-Arginine [extracellular] + L-Glutamine [extracellular] <-> L-Arginine [cytosol] + L-Glutamine [cytosol]

58. Cotransport of L-cysteine and H+ (rxn47074_c)
   2 H+ [extracellular] + 2 L-Cysteine [extracellular] <-> 2 H+ [cytosol] + 2 L-Cysteine [cytosol]

59. Cotransport of L-histidine and H+ (rxn44825_c)
   2 H+ [extracellular] + 2 L-Histidine [extracellular] <-> 2 H+ [cytosol] + 2 L-Histidine [cytosol]

60. Cotransport of L-serine and H+ (rxn42988_c)
   2 L-Serine [extracellular] + 2 H+ [extracellular] <-> 2 L-Serine [cytosol] + 2 H+ [cytosol]